Organism: Rattus norvegicus
Category: Metabolic

## Description
A triglyceride (TG, triacylglycerol, TAG, or triacylglyceride) is an ester derived from glycerol and three fatty acids. Triglycerides are the main constituents of body fat in humans and other animals, as well as vegetable fat. They are also present in the blood to enable the bidirectional transference of adipose fat and blood glucose from the liver, and are a major component of human skin oils (Wikipedia). De novo biosynthesis of triglycerides is also known as the phosphatidic acid pathway, and it is mainly associated with the liver and adipose tissue. All membrane-localized enzymes are coloured dark green in the image. First, dihydroxyacetone phosphate (or glycerone phosphate) from glycolysis is used by the cytosolic enzyme glycerol-3-phosphate dehydrogenase [NAD(+)] to synthesize sn-glycerol 3-phosphate. Second, the mitochondrial outer membrane enzyme glycerol-3-phosphate acyltransferase esterifies an acyl-group to the sn-1 position of sn-glycerol 3-phosphate to form 1-acyl-sn-glycerol 3-phosphate (lysophosphatidic acid or LPA). The next three steps are localized to the endoplasmic reticulum membrane. The enzyme 1-acyl-sn-glycerol-3-phosphate acyltransferase converts LPA into phosphatidic acid (1,2-diacyl-sn-glycerol 3-phosphate) by esterifying an acyl-group to the sn-2 position of the glycerol backbone. Next, magnesium-dependent phosphatidate phosphatase catalyzes the conversion of phosphatidic acid into diacylglycerol. Last, the enzyme diacylglycerol O-acyltransferase synthesizes triacylglycerol from diacylglycerol and a fatty acyl-CoA.

## Proteins
Glycerol-3-phosphate dehydrogenase [NAD(+)] (Gpd1l, D3ZAP9); Glycerol-3-phosphate acyltransferase 2, mitochondrial (Gpat2, D3ZI76); 1-acylglycerol-3-phosphate O-acyltransferase 1; Lipin 2; Diacylglycerol O-acyltransferase 1 (Dgat1, Q9ERM3)

## Metabolites
Anteisopentacosanoyl-CoA; Coenzyme A; DG(a-25:0/14:0/0:0); Dihydroxyacetone phosphate; Glycerol 3-phosphate; Hydrogen Ion; Isopentadecanoyl-CoA; LPA(a-25:0/0:0); NAD; NADH; PA(a-25:0/14:0); Phosphate; TG(a-25:0/14:0/i-15:0); Tetradecanoyl-CoA; Water

## Steps
1. NADH + Dihydroxyacetone phosphate + Hydrogen Ion => NAD + Glycerol 3-phosphate; catalyst: Glycerol-3-phosphate dehydrogenase [NAD(+)], cytoplasmic (Gpd1l)
2. Anteisopentacosanoyl-CoA + Glycerol 3-phosphate => Coenzyme A + LPA(a-25:0/0:0); catalyst: Glycerol-3-phosphate acyltransferase 2, mitochondrial (Gpat2)
3. Transport: LPA(a-25:0/0:0) [Mitochondrial Outer Membrane] => LPA(a-25:0/0:0) [Endoplasmic Reticulum Membrane]
4. LPA(a-25:0/0:0) + Tetradecanoyl-CoA => Coenzyme A + PA(a-25:0/14:0); catalyst: 1-acylglycerol-3-phosphate O-acyltransferase 1
5. Water + PA(a-25:0/14:0) => DG(a-25:0/14:0/0:0) + Phosphate; catalyst: Lipin 2
6. Isopentadecanoyl-CoA + DG(a-25:0/14:0/0:0) => Coenzyme A + TG(a-25:0/14:0/i-15:0); catalyst: Diacylglycerol O-acyltransferase (Dgat1)

## Linked pathways
Glycolysis via Dihydroxyacetone phosphate

Pathway: De Novo Triacylglycerol Biosynthesis TG(a-25:0/14:0/i-15:0) (SMP0107014, PW108055)